One subsystem of Lactobacillus plantarum strain FlyG11.2.6 (Tjmoutinho/Lactobacillus), a genome-scale metabolic model of Lactiplantibacillus plantarum: 9 reactions and 19 genes.
The model file names no subsystems; reactions are grouped by the subsystem or pathway that their identifiers have in BiGG, VMH, KEGG or MetaCyc, so a group may be only a fragment of its pathway.

reaction | equation | compartment | EC | gene rule | PMID
(R)-Lactate:ferricytochrome-c 2-oxidoreductase | 2 Cytochrome c3+ + D-Lactate <-> Pyruvate + 2 H+ + 2 Cytochrome c2+ | cytosol | 1.1.2.4 | 1590_._610_._peg_._1046 or 1590_._610_._peg_._502 | -
Pyruvate:oxygen 2-oxidoreductase (phosphorylating) | O2 + Phosphate + Pyruvate + H+ -> CO2 + H2O2 + Acetylphosphate | cytosol | 1.2.3.3 | 1590_._610_._peg_._2896 or 1590_._610_._peg_._2898 or 1590_._610_._peg_._3068 or 1590_._610_._peg_._520 or 1590_._610_._peg_._522 | -
ATP:pyruvate,water phosphotransferase | H2O + ATP + Pyruvate -> Phosphate + AMP + Phosphoenolpyruvate + 3 H+ | cytosol | 2.7.9.2 | 1590_._610_._peg_._1176 | -
(R)-Lactate:NAD+ oxidoreductase | NAD + D-Lactate <-> NADH + Pyruvate + H+ | cytosol | 1.1.1.28 | (1590_._610_._peg_._1046 or 1590_._610_._peg_._502) or (1590_._610_._peg_._1046 or 1590_._610_._peg_._502) | -
(S)-Lactate:ferricytochrome-c 2-oxidoreductase | 2 Cytochrome c3+ + L-Lactate <-> Pyruvate + 2 H+ + 2 Cytochrome c2+ | cytosol | 1.1.2.3 | 1590_._610_._peg_._119 or 1590_._610_._peg_._120 or 1590_._610_._peg_._1714 or 1590_._610_._peg_._2416 or 1590_._610_._peg_._295 or 1590_._610_._peg_._810 | -
Acetyl-CoA:formate C-acetyltransferase | Acetyl-CoA + Formate <-> CoA + Pyruvate | cytosol | 2.3.1.54 | 1590_._610_._peg_._901 or 1590_._610_._peg_._900 | -
oxaloacetate carboxy-lyase (pyruvate-forming) | Oxaloacetate + H+ -> CO2 + Pyruvate | cytosol | 1.1.1.38, 1.1.1.40, 4.1.1.112 | 1590_._610_._peg_._1338 | -
(S)-malate:NAD+ oxidoreductase (decarboxylating) | NAD + L-Malate -> NADH + CO2 + Pyruvate | cytosol | 1.1.1.38, 1.1.1.39 | 1590_._610_._peg_._274 | -
(S)-Malate:NADP+ oxidoreductase(oxaloacetate-decarboxylating) | NADP + L-Malate -> NADPH + CO2 + Pyruvate | cytosol | 1.1.1.40 | 1590_._610_._peg_._292 | -

Subsystem: Pyruvate metabolism